# Purine Nucleotides De Novo Biosynthesis (SMP0439260)

Organism: Acinetobacter baumannii AYE
Category: Metabolite Pathway / Metabolic
Propagated by homology from SMP0000927

## Description
The biosynthesis of purine nucleotides is a complex process that begins with a phosphoribosyl pyrophosphate. This compound interacts with water and L-glutamine through a amidophosphoribosyl transferase resulting in a pyrophosphate, L-glutamic acid and a 5-phosphoribosylamine. The latter compound proceeds to interact with a glycine through an ATP driven phosphoribosylamine-glycine ligase resulting in the addition of glycine to the compound. This reaction releases an ADP, a phosphate, a hydrogen ion and a N1-(5-phospho-β-D-ribosyl)glycinamide. The latter compound interacts with formic acid, through an ATP driven phosphoribosylglycinamide formyltransferase 2 resulting in a phosphate, an ADP, a hydrogen ion and a 5-phosphoribosyl-N-formylglycinamide. The latter compound interacts with L-glutamine, and water through an ATP-driven phosphoribosylformylglycinamide synthetase resulting in a release of a phosphate, an ADP, a hydrogen ion, a L-glutamic acid and a 2-(formamido)-N1-(5-phospho-D-ribosyl)acetamidine. The latter compound interacts with an ATP driven phosphoribosylformylglycinamide cyclo-ligase resulting in a release of ADP, a phosphate, a hydrogen ion and a 5-aminoimidazole ribonucleotide. The latter compound interacts with a hydrogen carbonate through an ATP driven N5-carboxyaminoimidazole ribonucleotide synthetase resulting in a release of a phosphate, an ADP, a hydrogen ion and a N5-carboxyaminoimidazole ribonucleotide.The latter compound then interacts with a N5-carboxyaminoimidazole ribonucleotide mutase resulting in a 5-amino-1-(5-phospho-D-ribosyl)imidazole-4-carboxylate. This compound interacts with an L-aspartic acid through an ATP driven phosphoribosylaminoimidazole-succinocarboxamide synthase resulting in a phosphate, an ADP, a hydrogen ion and a SAICAR. SAICAR interacts with an adenylosuccinate lyase resulting in a fumaric acid and an AICAR. AICAR interacts with a formyltetrahydrofolate through a AICAR transformylase / IMP cyclohydrolase resulting in a release of a tetrahydropterol mono-l-glutamate and a FAICAR. The latter compound, FAICAR, interacts in a reversible reaction through a AICAR transformylase / IMP cyclohydrolase resulting in a release of water and Inosinic acid. Inosinic acid can be metabolized to produce dGTP and dATP three different methods each. dGTP: Inosinic acid, water and NAD are processed by IMP dehydrogenase resulting in a release of NADH, a hydrogen ion and Xanthylic acid. Xanthylic acid interacts with L-glutamine, and water through an ATP driven GMP synthetase resulting in pyrophosphate, AMP, L-glutamic acid, a hydrogen ion and Guanosine monophosphate. The latter compound is the phosphorylated by reacting with an ATP driven guanylate kinase resulting in a release of ADP and a Gaunosine diphosphate. Guanosine diphosphate can be metabolized in three different ways: 1.-Guanosine diphosphate is phosphorylated by an ATP-driven nucleoside diphosphate kinase resulting in an ADP and a Guanosine triphosphate. This compound interacts with a reduced flavodoxin protein through a ribonucleoside-triphosphate reductase resulting in a oxidized flavodoxin a water moleculer and a dGTP 2.-Guanosine diphosphate interacts with a reduced NrdH glutaredoxin-like proteins through a ribonucleoside-diphosphate reductase 2 resulting in the release of an oxidized NrdH glutaredoxin-like protein, a water molecule and a dGDP. The dGDP is then phosphorylated by interacting with an ATP-driven nucleoside diphosphate kinase resulting in an ADP and dGTP. 3.-Guanosine diphosphate interacts with a reduced thioredoxin ribonucleoside diphosphate reductase 1 resulting in a release of a water molecule, an oxidized thioredoxin and a dGDP. The dGDP is then phosphorylated by interacting with an ATP-driven nucleoside diphosphate kinase resulting in an ADP and dGTP. dATP: Inosinic acid interacts with L-aspartic acid through an GTP driven adenylosuccinate synthase results in the release of GDP, a hydrogen ion, a phosphate and N(6)-(1,2-dicarboxyethyl)AMP. The latter compound is then cleaved by a adenylosuccinate lyase resulting in a fumaric acid and an Adenosine monophosphate. This compound is then phosphorylated by an adenylate kinase resulting in the release of ATP and an adenosine diphosphate. Adenosine diphosphate can be metabolized in three different ways: 1.-Adenosine diphosphate is involved in a reversible reaction by interacting with a hydrogen ion and a phosphate through a ATP synthase / thiamin triphosphate synthase resulting in a hydrogen ion, a water molecule and an Adenosine triphosphate. The adenosine triphosphate interacts with a reduced flavodoxin through a ribonucleoside-triphosphate reductase resulting in an oxidized flavodoxin, a water molecule and a dATP 2.- Adenosine diphosphate interacts with an reduced thioredoxin through a ribonucleoside diphosphate reductase 1 resulting in a release of a water molecule, a oxidized thioredoxin and a dADP. The dADP is then phosphorylated by a nucleoside diphosphate kinase resulting in the release of ADP and a dATP 3.- Adenosine diphosphate interacts with an reduced NrdH glutaredoxin-like protein through a ribonucleoside diphosphate reductase 2 resulting in a release of a water molecule, a oxidized glutaredoxin-like protein and a dADP. The dADP is then phosphorylated by a nucleoside diphosphate kinase resulting in the release of ADP and a dATP